Path2Models BMID000000140913: Lysine biosynthesis
Organism: Francisella tularensis subsp. tularensis TIGB03
5 reactions and 5 genes.
The model assigns no subsystems; reactions are grouped by the KEGG pathway of their KEGG reaction, so a group may be only a fragment of its pathway. Arrows are two-way because the pipeline did not curate directions.

reaction | equation | compartment | EC | gene rule | PMID
MNXR832_i: L-Aspartate-4-semialdehyde:NADP+ oxidoreductase (phosphorylating) | H(+) + 4-phosphonato-L-aspartic acid(2-) + NADPH <-> L-aspartate 4-semialdehyde + NADP(+) + phosphate | intracellular | 1.2.1.11 | FTU_0478 | -
MNXR5251_i: UDP-N-acetylmuramoyl-L-alanyl-D-glutamyl-meso-2,6-diaminoheptanedioate:D-alanyl-D-alanine ligase(ADP-forming) | H(+) + UDP-N-acetylmuramoyl-L-alanyl-D-glutamyl-6-carboxy-L-lysyl-D-alanyl-D-alanine + ADP + phosphate <-> UDP-N-acetylmuramoyl-L-alanyl-D-gamma-glutamyl-meso-2,6-diaminoheptanedioate(4-) + ATP + D-alanyl-D-alanine | intracellular | 6.3.2.10, 6.3.2.15 | FTU_0476 | -
MNXR5186_i: UDP-N-acetylmuramoyl-L-alanyl-D-glutamate:(L)-meso-2,6-diaminoheptanedioate gamma-ligase (ADP-forming) | H(+) + UDP-N-acetylmuramoyl-L-alanyl-D-gamma-glutamyl-meso-2,6-diaminoheptanedioate(4-) + ADP + phosphate <-> ATP + meso-2,6-diaminopimelic acid dizwitterion + UDP-N-acetylmuramoyl-L-alanyl-D-glutamate(4-) | intracellular | 6.3.2.13 | FTU_0474 | -
MNXR1430_i: meso-2,6-diaminoheptanedioate carboxy-lyase (L-lysine-forming) | H(+) + meso-2,6-diaminopimelic acid dizwitterion <-> CO(2) + L-lysinium(1+) | intracellular | 4.1.1.20 | FTU_0024 | -
MNXR3441_i: 2-Hydroxybutane-1,2,4-tricarboxylate hydro-lyase | H2O + but-1-ene-1,2,4-tricarboxylate <-> (2R)-homocitrate | intracellular | 4.2.1.114, 4.2.1.36, 4.2.1.79 | FTU_0083 | -